Valine, leucine and isoleucine degradation in Gardnerella vaginalis
Subsystem of 2702.96 (emmamglass/bacterialvaginosis_interactions), a genome-scale metabolic model of Gardnerella vaginalis. It holds 4 reactions and 3 genes.
The model file names no subsystems; reactions are grouped by the subsystem or pathway that their identifiers have in BiGG, VMH, KEGG or MetaCyc, so a group may be only a fragment of its pathway.
Identifiers like blo:BL0852 are KEGG genes, often of other species, which seem to stand in for this genome's matching genes.

1. Valine Transaminase (rxn38055_c), EC 2.6.1.42, 2.6.1.6
   2-Oxoglutarate + L-Valine <=> L-Glutamate + 3-Methyl-2-oxobutanoate  (cytosol)
   Genes: blo:BL0852

2. Isoleucine Transaminase (rxn38053_c), EC 2.6.1.42
   L-Isoleucine + 2-Oxoglutarate <=> L-Glutamate + 3MOP  (cytosol)
   Genes: blo:BL0852

3. BRANCHED-CHAINAMINOTRANSFERLEU-RXN (rxn38054_c), EC 2.6.1.42, 2.6.1.6, 2.6.1.67
   L-Leucine + 2-Oxoglutarate <=> 4MOP + L-Glutamate  (cytosol)
   Genes: blo:BL0852

4. Propionyl-Coa Carboxylase (rxn20619_c), EC 6.4.1.3
   ATP + Propionyl-CoA + H2CO3 => D-methylmalonyl-CoA + ADP + Phosphate + H+  (cytosol)
   Genes: sij:SCIP_0275 or bado:BBMN23_0282

Genes: blo:BL0852, sij:SCIP_0275, bado:BBMN23_0282